SRR9220676.asm1 (Gibbons-Lab/2021_microbiome_course_data): Fatty Acid Metabolism
Organism: an organism or community that the file does not name
15 reactions and 4 genes.
The model file names no subsystems; reactions are grouped by the subsystem or pathway that their identifiers have in BiGG, VMH, KEGG or MetaCyc, so a group may be only a fragment of its pathway.

reaction | equation | compartment | EC | gene rule | PMID
Malonyl-CoA Decarboxylase cytoplasmic | H+ + Malonyl CoA → Acetyl-CoA + CO2 | cytosol | 4.1.1.9 | k141_123_409 | -
Fatty acid synthase  n C80   lumped reaction | Acetyl-CoA + 8 H+ + 3 Malonyl CoA + 6 Nicotinamide adenine dinucleotide phosphate - reduced → 3 CO2 + 4 Coenzyme A + 2 H2O + 6 Nicotinamide adenine dinucleotide phosphate + Octanoate (n-C8:0) | cytosol | 2.3.1.85 | k141_140_10 | -
Fatty acid synthase  n C100 | 3 H+ + Malonyl CoA + 2 Nicotinamide adenine dinucleotide phosphate - reduced + Octanoate (n-C8:0) → CO2 + Coenzyme A + Decanoate (n-C10:0) + H2O + 2 Nicotinamide adenine dinucleotide phosphate | cytosol | 2.3.1.85 | k141_140_10 | -
Fatty acid synthase  n C120 | Decanoate (n-C10:0) + 3 H+ + Malonyl CoA + 2 Nicotinamide adenine dinucleotide phosphate - reduced → CO2 + Coenzyme A + Dodecanoate (n-C12:0) + H2O + 2 Nicotinamide adenine dinucleotide phosphate | cytosol | 2.3.1.85 | k141_140_10 | -
Fatty acid synthase  n C140 | Dodecanoate (n-C12:0) + 3 H+ + Malonyl CoA + 2 Nicotinamide adenine dinucleotide phosphate - reduced → CO2 + Coenzyme A + H2O + 2 Nicotinamide adenine dinucleotide phosphate + Tetradecanoate (n-C14:0) | cytosol | 2.3.1.85 | k141_121_24 or k141_140_10 | -
Fatty acid oxidation (tetradecanoate) | ATP + 7 Coenzyme A + 6 Flavin adenine dinucleotide oxidized + 6 H2O + 6 Nicotinamide adenine dinucleotide + Tetradecanoate (n-C14:0) → 7 Acetyl-CoA + AMP + 6 Flavin adenine dinucleotide reduced + 6 H+ + 6 Nicotinamide adenine dinucleotide - reduced + Diphosphate | cytosol | - | k141_105_225 | -
Fatty acid synthase  n C160 | 3 H+ + Malonyl CoA + 2 Nicotinamide adenine dinucleotide phosphate - reduced + Tetradecanoate (n-C14:0) → CO2 + Coenzyme A + H2O + Hexadecanoate (n-C16:0) + 2 Nicotinamide adenine dinucleotide phosphate | cytosol | 2.3.1.85 | k141_140_10 | -
Fatty acid oxidation (n-C16:0) | ATP + 8 Coenzyme A + 7 Flavin adenine dinucleotide oxidized + 7 H2O + Hexadecanoate (n-C16:0) + 7 Nicotinamide adenine dinucleotide → 8 Acetyl-CoA + AMP + 7 Flavin adenine dinucleotide reduced + 7 H+ + 7 Nicotinamide adenine dinucleotide - reduced + Diphosphate | cytosol | - | k141_105_225 | -
Fatty acid synthase  n C180 | 3 H+ + Hexadecanoate (n-C16:0) + Malonyl CoA + 2 Nicotinamide adenine dinucleotide phosphate - reduced → CO2 + Coenzyme A + H2O + 2 Nicotinamide adenine dinucleotide phosphate + Octadecanoate (n-C18:0) | cytosol | 2.3.1.85 | k141_140_10 | -
Fatty acid oxidation (octadecanoate) | ATP + 9 Coenzyme A + 8 Flavin adenine dinucleotide oxidized + 8 H2O + 8 Nicotinamide adenine dinucleotide + Octadecanoate (n-C18:0) → 9 Acetyl-CoA + AMP + 8 Flavin adenine dinucleotide reduced + 8 H+ + 8 Nicotinamide adenine dinucleotide - reduced + Diphosphate | cytosol | - | k141_105_225 | -
Fatty acid synthase  n C181 | 4 H+ + Hexadecanoate (n-C16:0) + Malonyl CoA + 3 Nicotinamide adenine dinucleotide phosphate - reduced + O2 → CO2 + Coenzyme A + 3 H2O + 3 Nicotinamide adenine dinucleotide phosphate + Octadecenoate (n-C18:1) | cytosol | - | k141_140_10 | -
FAO10 | ATP + 9 Coenzyme A + 7 Flavin adenine dinucleotide oxidized + 8 H2O + 8 Nicotinamide adenine dinucleotide + Octadecenoate (n-C18:1) → 9 Acetyl-CoA + AMP + 7 Flavin adenine dinucleotide reduced + 8 H+ + 8 Nicotinamide adenine dinucleotide - reduced + Diphosphate | cytosol | - | k141_105_225 | -
Fatty acid synthase  n C161 | 4 H+ + Malonyl CoA + 3 Nicotinamide adenine dinucleotide phosphate - reduced + O2 + Tetradecanoate (n-C14:0) → CO2 + Coenzyme A + 3 H2O + Hexadecenoate (n-C16:1) + 3 Nicotinamide adenine dinucleotide phosphate | cytosol | - | k141_140_10 | -
FAO11 | ATP + 8 Coenzyme A + 6 Flavin adenine dinucleotide oxidized + 7 H2O + Hexadecenoate (n-C16:1) + 7 Nicotinamide adenine dinucleotide → 8 Acetyl-CoA + AMP + 6 Flavin adenine dinucleotide reduced + 7 H+ + 7 Nicotinamide adenine dinucleotide - reduced + Diphosphate | cytosol | - | k141_105_225 | -
PLIPA1E180 | H2O + Phosphatidylethanolamine (dioctadecanoyl, n-C18:0) → 2-Acyl-sn-glycero-3-phosphoethanolamine (n-C18:0) + H+ + Octadecanoate (n-C18:0) | cytosol | 3.1.1.32 | - | -

Genes: k141_105_225, k141_140_10, k141_121_24, k141_123_409